# Fatty acid metabolism - Bombus bifarius (two-form bumblebee)
KEGG pathway bbif01212
Organism: Bombus bifarius (two-form bumblebee) (Eukaryotes > Animals > Insects > Hymenoptera)
Genes are placed on KEGG's reference pathway by orthology. The organism may not use every step.
Class: Pathway map

Fatty acid biosynthesis, elongation (module M00083, complete in this genome):
Step 1: Acetyl-[acyl-carrier protein] + Malonyl-[acyl-carrier protein] => Acetoacetyl-[acp]. Acetyl-[acyl-carrier protein] + Malonyl-[acyl-carrier protein] <=> Acetoacetyl-[acp] + CO2 + Acyl-carrier protein (R04355, EC 2.3.1.179, 2.3.1.85). Catalysed by fatty acid synthase, animal type: FASN1 (117207135), 117216471; 3-oxoacyl-[acyl-carrier-protein] synthase II: 117207321.
Step 2: Acetoacetyl-[acp] => (3R)-3-Hydroxybutanoyl-[acyl-carrier protein]. (3R)-3-Hydroxybutanoyl-[acyl-carrier protein] + NADP+ <=> Acetoacetyl-[acp] + NADPH + H+ (R04533, EC 2.3.1.85). Catalysed by fatty acid synthase, animal type: FASN1, 117216471.
Step 3: (3R)-3-Hydroxybutanoyl-[acyl-carrier protein] => But-2-enoyl-[acyl-carrier protein]. (3R)-3-Hydroxybutanoyl-[acyl-carrier protein] <=> But-2-enoyl-[acyl-carrier protein] + H2O (R04428, EC 2.3.1.85). Catalysed by fatty acid synthase, animal type: FASN1, 117216471.
Step 4: But-2-enoyl-[acyl-carrier protein] => Butyryl-[acp]. Butyryl-[acp] + NADP+ <=> But-2-enoyl-[acyl-carrier protein] + NADPH + H+ (R04430, EC 2.3.1.85, 1.3.1.-). Catalysed by fatty acid synthase, animal type: FASN1, 117216471; mitochondrial enoyl-[acyl-carrier protein] reductase / trans-2-enoyl-CoA reductase: 117208489.
Step 5: Butyryl-[acp] + Malonyl-[acyl-carrier protein] => 3-Oxohexanoyl-[acp]. Butyryl-[acp] + Malonyl-[acyl-carrier protein] <=> 3-Oxohexanoyl-[acp] + CO2 + Acyl-carrier protein (R04952, EC 2.3.1.179, 2.3.1.85). Catalysed by fatty acid synthase, animal type: FASN1, 117216471; 3-oxoacyl-[acyl-carrier-protein] synthase II: 117207321.
Step 6: 3-Oxohexanoyl-[acp] => (3R)-3-Hydroxyhexanoyl-[acyl-carrier protein]. (3R)-3-Hydroxyhexanoyl-[acyl-carrier protein] + NADP+ <=> 3-Oxohexanoyl-[acp] + NADPH + H+ (R04953, EC 2.3.1.85). Catalysed by fatty acid synthase, animal type: FASN1, 117216471.
Step 7: (3R)-3-Hydroxyhexanoyl-[acyl-carrier protein] => trans-Hex-2-enoyl-[acp]. (3R)-3-Hydroxyhexanoyl-[acyl-carrier protein] <=> trans-Hex-2-enoyl-[acp] + H2O (R04954, EC 2.3.1.85). Catalysed by fatty acid synthase, animal type: FASN1, 117216471.
Step 8: trans-Hex-2-enoyl-[acp] => Hexanoyl-[acp]. Hexanoyl-[acp] + NADP+ <=> trans-Hex-2-enoyl-[acp] + NADPH + H+ (R04956, EC 2.3.1.85, 1.3.1.-). Catalysed by fatty acid synthase, animal type: FASN1, 117216471; mitochondrial enoyl-[acyl-carrier protein] reductase / trans-2-enoyl-CoA reductase: 117208489.
Step 9: Hexanoyl-[acp] + Malonyl-[acyl-carrier protein] => 3-Oxooctanoyl-[acp]. Hexanoyl-[acp] + Malonyl-[acyl-carrier protein] <=> 3-Oxooctanoyl-[acp] + CO2 + Acyl-carrier protein (R04957, EC 2.3.1.179, 2.3.1.85). Catalysed by fatty acid synthase, animal type: FASN1, 117216471; 3-oxoacyl-[acyl-carrier-protein] synthase II: 117207321.
Step 10: 3-Oxooctanoyl-[acp] => (3R)-3-Hydroxyoctanoyl-[acyl-carrier protein]. (3R)-3-Hydroxyoctanoyl-[acyl-carrier protein] + NADP+ <=> 3-Oxooctanoyl-[acp] + NADPH + H+ (R04536, EC 2.3.1.85). Catalysed by fatty acid synthase, animal type: FASN1, 117216471.
Step 11: (3R)-3-Hydroxyoctanoyl-[acyl-carrier protein] => trans-Oct-2-enoyl-[acp]. (3R)-3-Hydroxyoctanoyl-[acyl-carrier protein] <=> trans-Oct-2-enoyl-[acp] + H2O (R04537, EC 2.3.1.85). Catalysed by fatty acid synthase, animal type: FASN1, 117216471.
Step 12: trans-Oct-2-enoyl-[acp] => Octanoyl-[acp]. Octanoyl-[acp] + NADP+ <=> trans-Oct-2-enoyl-[acp] + NADPH + H+ (R04959, EC 2.3.1.85, 1.3.1.-). Catalysed by fatty acid synthase, animal type: FASN1, 117216471; mitochondrial enoyl-[acyl-carrier protein] reductase / trans-2-enoyl-CoA reductase: 117208489.
Step 13: Octanoyl-[acp] + Malonyl-[acyl-carrier protein] => 3-Oxodecanoyl-[acp]. Octanoyl-[acp] + Malonyl-[acyl-carrier protein] <=> 3-Oxodecanoyl-[acp] + CO2 + Acyl-carrier protein (R04960, EC 2.3.1.179, 2.3.1.85). Catalysed by fatty acid synthase, animal type: FASN1, 117216471; 3-oxoacyl-[acyl-carrier-protein] synthase II: 117207321.
Step 14: 3-Oxodecanoyl-[acp] => (3R)-3-Hydroxydecanoyl-[acyl-carrier protein]. (3R)-3-Hydroxydecanoyl-[acyl-carrier protein] + NADP+ <=> 3-Oxodecanoyl-[acp] + NADPH (R04534, EC 2.3.1.85). Catalysed by fatty acid synthase, animal type: FASN1, 117216471.
Step 15: (3R)-3-Hydroxydecanoyl-[acyl-carrier protein] => trans-Dec-2-enoyl-[acp]. (3R)-3-Hydroxydecanoyl-[acyl-carrier protein] <=> trans-Dec-2-enoyl-[acp] + H2O (R04535, EC 2.3.1.85). Catalysed by fatty acid synthase, animal type: FASN1, 117216471.
Step 16: trans-Dec-2-enoyl-[acp] => Decanoyl-[acp]. Decanoyl-[acp] + NADP+ <=> trans-Dec-2-enoyl-[acp] + NADPH + H+ (R04962, EC 2.3.1.85, 1.3.1.-). Catalysed by fatty acid synthase, animal type: FASN1, 117216471; mitochondrial enoyl-[acyl-carrier protein] reductase / trans-2-enoyl-CoA reductase: 117208489.
Step 17: Decanoyl-[acp] + Malonyl-[acyl-carrier protein] => 3-Oxododecanoyl-[acp]. Decanoyl-[acp] + Malonyl-[acyl-carrier protein] <=> 3-Oxododecanoyl-[acp] + CO2 + Acyl-carrier protein (R04963, EC 2.3.1.179, 2.3.1.85). Catalysed by fatty acid synthase, animal type: FASN1, 117216471; 3-oxoacyl-[acyl-carrier-protein] synthase II: 117207321.
Step 18: 3-Oxododecanoyl-[acp] => (3R)-3-Hydroxydodecanoyl-[acyl-carrier protein]. (3R)-3-Hydroxydodecanoyl-[acyl-carrier protein] + NADP+ <=> 3-Oxododecanoyl-[acp] + NADPH + H+ (R04964, EC 2.3.1.85). Catalysed by fatty acid synthase, animal type: FASN1, 117216471.
Step 19: (3R)-3-Hydroxydodecanoyl-[acyl-carrier protein] => trans-Dodec-2-enoyl-[acp]. (3R)-3-Hydroxydodecanoyl-[acyl-carrier protein] <=> trans-Dodec-2-enoyl-[acp] + H2O (R04965, EC 2.3.1.85). Catalysed by fatty acid synthase, animal type: FASN1, 117216471.
Step 20: trans-Dodec-2-enoyl-[acp] => Dodecanoyl-[acyl-carrier protein]. Dodecanoyl-[acyl-carrier protein] + NADP+ <=> trans-Dodec-2-enoyl-[acp] + NADPH + H+ (R04725, EC 2.3.1.85, 1.3.1.-). Catalysed by fatty acid synthase, animal type: FASN1, 117216471; mitochondrial enoyl-[acyl-carrier protein] reductase / trans-2-enoyl-CoA reductase: 117208489.
Step 21: Dodecanoyl-[acyl-carrier protein] + Malonyl-[acyl-carrier protein] => 3-Oxotetradecanoyl-[acp]. Dodecanoyl-[acyl-carrier protein] + Malonyl-[acyl-carrier protein] <=> 3-Oxotetradecanoyl-[acp] + CO2 + Acyl-carrier protein (R04726, EC 2.3.1.179, 2.3.1.85). Catalysed by fatty acid synthase, animal type: FASN1, 117216471; 3-oxoacyl-[acyl-carrier-protein] synthase II: 117207321.
Step 22: 3-Oxotetradecanoyl-[acp] => (3R)-3-Hydroxytetradecanoyl-[acyl-carrier protein]. (3R)-3-Hydroxytetradecanoyl-[acyl-carrier protein] + NADP+ <=> 3-Oxotetradecanoyl-[acp] + NADPH + H+ (R04566, EC 2.3.1.85). Catalysed by fatty acid synthase, animal type: FASN1, 117216471.
Step 23: (3R)-3-Hydroxytetradecanoyl-[acyl-carrier protein] => trans-Tetradec-2-enoyl-[acp]. (3R)-3-Hydroxytetradecanoyl-[acyl-carrier protein] <=> trans-Tetradec-2-enoyl-[acp] + H2O (R04568, EC 2.3.1.85). Catalysed by fatty acid synthase, animal type: FASN1, 117216471.
Step 24: trans-Tetradec-2-enoyl-[acp] => Tetradecanoyl-[acp]. Tetradecanoyl-[acp] + NADP+ <=> trans-Tetradec-2-enoyl-[acp] + NADPH + H+ (R04967, EC 2.3.1.85, 1.3.1.-). Catalysed by fatty acid synthase, animal type: FASN1, 117216471; mitochondrial enoyl-[acyl-carrier protein] reductase / trans-2-enoyl-CoA reductase: 117208489.
Step 25: Tetradecanoyl-[acp] + Malonyl-[acyl-carrier protein] => 3-Oxohexadecanoyl-[acp]. Tetradecanoyl-[acp] + Malonyl-[acyl-carrier protein] <=> 3-Oxohexadecanoyl-[acp] + CO2 + Acyl-carrier protein (R04968, EC 2.3.1.179, 2.3.1.85). Catalysed by fatty acid synthase, animal type: FASN1, 117216471; 3-oxoacyl-[acyl-carrier-protein] synthase II: 117207321.
Step 26: 3-Oxohexadecanoyl-[acp] => (3R)-3-Hydroxypalmitoyl-[acyl-carrier protein]. (3R)-3-Hydroxypalmitoyl-[acyl-carrier protein] + NADP+ <=> 3-Oxohexadecanoyl-[acp] + NADPH + H+ (R04543, EC 2.3.1.85). Catalysed by fatty acid synthase, animal type: FASN1, 117216471.
Step 27: (3R)-3-Hydroxypalmitoyl-[acyl-carrier protein] => trans-Hexadec-2-enoyl-[acp]. (3R)-3-Hydroxypalmitoyl-[acyl-carrier protein] <=> trans-Hexadec-2-enoyl-[acp] + H2O (R04544, EC 2.3.1.85). Catalysed by fatty acid synthase, animal type: FASN1, 117216471.
Step 28: trans-Hexadec-2-enoyl-[acp] => Hexadecanoyl-[acp]. Hexadecanoyl-[acp] + NADP+ <=> trans-Hexadec-2-enoyl-[acp] + NADPH + H+ (R04970, EC 2.3.1.85, 1.3.1.-). Catalysed by fatty acid synthase, animal type: FASN1, 117216471; mitochondrial enoyl-[acyl-carrier protein] reductase / trans-2-enoyl-CoA reductase: 117208489.

beta-Oxidation (module M00087, complete in this genome):
Step 1: Palmitoyl-CoA => trans-Hexadec-2-enoyl-CoA. Palmitoyl-CoA + FAD <=> trans-Hexadec-2-enoyl-CoA + FADH2 (R01279, EC 1.3.3.6, 1.3.8.7, 1.3.8.9). Catalysed by acyl-CoA oxidase: 117205742, 117205743, 117205744, 117212094; acyl-CoA dehydrogenase: Mcad (117204539); very long chain acyl-CoA dehydrogenase: Acadvl (117207816).
Step 2: trans-Hexadec-2-enoyl-CoA <=> (S)-3-Hydroxyhexadecanoyl-CoA. (S)-3-Hydroxyhexadecanoyl-CoA <=> trans-Hexadec-2-enoyl-CoA + H2O (R04738, EC 4.2.1.17). Catalysed by enoyl-CoA hydratase: Echs1 (117216927); enoyl-CoA hydratase / long-chain 3-hydroxyacyl-CoA dehydrogenase: Mtpalpha (117206238).
Step 3: (S)-3-Hydroxyhexadecanoyl-CoA <=> 3-Oxopalmitoyl-CoA. (S)-3-Hydroxyhexadecanoyl-CoA + NAD+ <=> 3-Oxopalmitoyl-CoA + NADH + H+ (R04737, EC 1.1.1.211). Catalysed by enoyl-CoA hydratase / long-chain 3-hydroxyacyl-CoA dehydrogenase: Mtpalpha.
Step 4: 3-Oxopalmitoyl-CoA <=> Tetradecanoyl-CoA + Acetyl-CoA. Tetradecanoyl-CoA + Acetyl-CoA <=> CoA + 3-Oxopalmitoyl-CoA (R03991, EC 2.3.1.16). Catalysed by acetyl-CoA acyltransferase 2: yip2 (117209566); acetyl-CoA acyltransferase: Mtpbeta (117208946).
Step 5: Tetradecanoyl-CoA => trans-Tetradec-2-enoyl-CoA. Tetradecanoyl-CoA + FAD <=> trans-Tetradec-2-enoyl-CoA + FADH2 (R03990, EC 1.3.3.6, 1.3.8.7, 1.3.8.9). Catalysed by acyl-CoA oxidase: 117205742, 117205743, 117205744, 117212094; acyl-CoA dehydrogenase: Mcad; very long chain acyl-CoA dehydrogenase: Acadvl.
Step 6: trans-Tetradec-2-enoyl-CoA <=> (S)-3-Hydroxytetradecanoyl-CoA. (S)-3-Hydroxytetradecanoyl-CoA <=> trans-Tetradec-2-enoyl-CoA + H2O (R04740, EC 4.2.1.17). Catalysed by enoyl-CoA hydratase: Echs1; enoyl-CoA hydratase / long-chain 3-hydroxyacyl-CoA dehydrogenase: Mtpalpha.
Step 7: (S)-3-Hydroxytetradecanoyl-CoA <=> 3-Oxotetradecanoyl-CoA. (S)-3-Hydroxytetradecanoyl-CoA + NAD+ <=> 3-Oxotetradecanoyl-CoA + NADH (R04739, EC 1.1.1.211). Catalysed by enoyl-CoA hydratase / long-chain 3-hydroxyacyl-CoA dehydrogenase: Mtpalpha.
Step 8: 3-Oxotetradecanoyl-CoA <=> Lauroyl-CoA + Acetyl-CoA. Lauroyl-CoA + Acetyl-CoA <=> CoA + 3-Oxotetradecanoyl-CoA (R03858, EC 2.3.1.16). Catalysed by acetyl-CoA acyltransferase 2: yip2; acetyl-CoA acyltransferase: Mtpbeta.
Step 9: Lauroyl-CoA => 2-trans-Dodecenoyl-CoA. Lauroyl-CoA + FAD <=> 2-trans-Dodecenoyl-CoA + FADH2 (R03857, EC 1.3.3.6, 1.3.8.7). Catalysed by acyl-CoA oxidase: 117205742, 117205743, 117205744, 117212094; acyl-CoA dehydrogenase: Mcad.
Step 10: 2-trans-Dodecenoyl-CoA <=> (S)-3-Hydroxydodecanoyl-CoA. (S)-3-Hydroxydodecanoyl-CoA <=> 2-trans-Dodecenoyl-CoA + H2O (R04170, EC 4.2.1.17). Catalysed by enoyl-CoA hydratase: Echs1; enoyl-CoA hydratase / long-chain 3-hydroxyacyl-CoA dehydrogenase: Mtpalpha.
Step 11: (S)-3-Hydroxydodecanoyl-CoA <=> 3-Oxododecanoyl-CoA. (S)-3-Hydroxydodecanoyl-CoA + NAD+ <=> 3-Oxododecanoyl-CoA + NADH + H+ (R04741, EC 1.1.1.211). Catalysed by enoyl-CoA hydratase / long-chain 3-hydroxyacyl-CoA dehydrogenase: Mtpalpha.
Step 12: 3-Oxododecanoyl-CoA <=> Decanoyl-CoA + Acetyl-CoA. Decanoyl-CoA + Acetyl-CoA <=> CoA + 3-Oxododecanoyl-CoA (R04742, EC 2.3.1.16). Catalysed by acetyl-CoA acyltransferase 2: yip2; acetyl-CoA acyltransferase: Mtpbeta.
Step 13: Decanoyl-CoA => trans-Dec-2-enoyl-CoA. Decanoyl-CoA + FAD <=> trans-Dec-2-enoyl-CoA + FADH2 (R04754, EC 1.3.3.6, 1.3.8.7). Catalysed by acyl-CoA oxidase: 117205742, 117205743, 117205744, 117212094; acyl-CoA dehydrogenase: Mcad.
Step 14: trans-Dec-2-enoyl-CoA <=> (S)-Hydroxydecanoyl-CoA. (S)-Hydroxydecanoyl-CoA <=> trans-Dec-2-enoyl-CoA + H2O (R04744, EC 4.2.1.17). Catalysed by enoyl-CoA hydratase: Echs1; enoyl-CoA hydratase / long-chain 3-hydroxyacyl-CoA dehydrogenase: Mtpalpha.
Step 15: (S)-Hydroxydecanoyl-CoA <=> 3-Oxodecanoyl-CoA. (S)-Hydroxydecanoyl-CoA + NAD+ <=> 3-Oxodecanoyl-CoA + NADH + H+ (R04743, EC 1.1.1.211). Catalysed by enoyl-CoA hydratase / long-chain 3-hydroxyacyl-CoA dehydrogenase: Mtpalpha.
Step 16: 3-Oxodecanoyl-CoA <=> Octanoyl-CoA + Acetyl-CoA. Octanoyl-CoA + Acetyl-CoA <=> CoA + 3-Oxodecanoyl-CoA (R03778, EC 2.3.1.16). Catalysed by acetyl-CoA acyltransferase 2: yip2; acetyl-CoA acyltransferase: Mtpbeta.
Step 17: Octanoyl-CoA => trans-Oct-2-enoyl-CoA. Octanoyl-CoA + FAD <=> trans-Oct-2-enoyl-CoA + FADH2 (R03777, EC 1.3.3.6, 1.3.8.7). Catalysed by acyl-CoA oxidase: 117205742, 117205743, 117205744, 117212094; acyl-CoA dehydrogenase: Mcad.
Step 18: trans-Oct-2-enoyl-CoA <=> (S)-3-Hydroxyoctanoyl-CoA. (S)-3-Hydroxyoctanoyl-CoA <=> trans-Oct-2-enoyl-CoA + H2O (R04746, EC 4.2.1.17). Catalysed by enoyl-CoA hydratase: Echs1; enoyl-CoA hydratase / long-chain 3-hydroxyacyl-CoA dehydrogenase: Mtpalpha.
Step 19: (S)-3-Hydroxyoctanoyl-CoA <=> 3-Oxooctanoyl-CoA. (S)-3-Hydroxyoctanoyl-CoA + NAD+ <=> 3-Oxooctanoyl-CoA + NADH + H+ (R04745, EC 1.1.1.211). Catalysed by enoyl-CoA hydratase / long-chain 3-hydroxyacyl-CoA dehydrogenase: Mtpalpha.
Step 20: 3-Oxooctanoyl-CoA <=> Hexanoyl-CoA + Acetyl-CoA. Hexanoyl-CoA + Acetyl-CoA <=> CoA + 3-Oxooctanoyl-CoA (R04747, EC 2.3.1.16). Catalysed by acetyl-CoA acyltransferase 2: yip2; acetyl-CoA acyltransferase: Mtpbeta.
Step 21: Hexanoyl-CoA => trans-Hex-2-enoyl-CoA. Hexanoyl-CoA + FAD <=> trans-Hex-2-enoyl-CoA + FADH2 (R04751, EC 1.3.3.6, 1.3.8.1, 1.3.8.5, 1.3.8.7). Catalysed by acyl-CoA oxidase: 117205742, 117205743, 117205744, 117212094; butyryl-CoA dehydrogenase: Arc42 (117212232); acyl-CoA dehydrogenase: Mcad; short-chain 2-methylacyl-CoA dehydrogenase: 117208917.
Step 22: trans-Hex-2-enoyl-CoA <=> (S)-Hydroxyhexanoyl-CoA. (S)-Hydroxyhexanoyl-CoA <=> trans-Hex-2-enoyl-CoA + H2O (R04749, EC 4.2.1.17). Catalysed by enoyl-CoA hydratase: Echs1; enoyl-CoA hydratase / long-chain 3-hydroxyacyl-CoA dehydrogenase: Mtpalpha.
Step 23: (S)-Hydroxyhexanoyl-CoA <=> 3-Oxohexanoyl-CoA. (S)-Hydroxyhexanoyl-CoA + NAD+ <=> 3-Oxohexanoyl-CoA + NADH + H+ (R04748, EC 1.1.1.211). Catalysed by enoyl-CoA hydratase / long-chain 3-hydroxyacyl-CoA dehydrogenase: Mtpalpha.
Step 24: 3-Oxohexanoyl-CoA <=> Butanoyl-CoA + Acetyl-CoA. Acetyl-CoA + Butanoyl-CoA <=> CoA + 3-Oxohexanoyl-CoA (R01177, EC 2.3.1.16, 2.3.1.9). Catalysed by acetyl-CoA C-acetyltransferase: Acat2 (117206845), Acat1 (117211556); acetyl-CoA acyltransferase 2: yip2; acetyl-CoA acyltransferase: Mtpbeta.
Step 25: Butanoyl-CoA <=> Crotonoyl-CoA. Butanoyl-CoA + FAD <=> FADH2 + Crotonoyl-CoA (R01175, EC 1.3.3.6, 1.3.8.1, 1.3.8.7). Catalysed by acyl-CoA oxidase: 117205742, 117205743, 117205744, 117212094; butyryl-CoA dehydrogenase: Arc42; acyl-CoA dehydrogenase: Mcad; short-chain 2-methylacyl-CoA dehydrogenase: 117208917.
Step 26: Crotonoyl-CoA <=> (S)-3-Hydroxybutanoyl-CoA. (S)-3-Hydroxybutanoyl-CoA <=> Crotonoyl-CoA + H2O (R03026, EC 4.2.1.17). Catalysed by enoyl-CoA hydratase: Echs1; enoyl-CoA hydratase / long-chain 3-hydroxyacyl-CoA dehydrogenase: Mtpalpha.
Step 27: (S)-3-Hydroxybutanoyl-CoA <=> Acetoacetyl-CoA. Reaction R01975. No gene is listed for this step.
Step 28: Acetoacetyl-CoA <=> Acetyl-CoA. 2 Acetyl-CoA <=> CoA + Acetoacetyl-CoA (R00238, EC 2.3.1.16, 2.3.1.9). Catalysed by acetyl-CoA C-acetyltransferase: Acat2, Acat1; acetyl-CoA acyltransferase 2: yip2; acetyl-CoA acyltransferase: Mtpbeta.

Fatty acid elongation in mitochondria (module M00085, complete in this genome):
Step 1: Acyl-CoA + Acetyl-CoA => 3-Oxoacyl-CoA. Acyl-CoA + Acetyl-CoA <=> CoA + 3-Oxoacyl-CoA (R00391, EC 2.3.1.16). Catalysed by acetyl-CoA acyltransferase 2: yip2; acetyl-CoA acyltransferase: Mtpbeta.
Step 2: 3-Oxoacyl-CoA => (3S)-3-Hydroxyacyl-CoA. (3S)-3-Hydroxyacyl-CoA + NAD+ <=> 3-Oxoacyl-CoA + NADH + H+ (R01778, EC 1.1.1.211). Catalysed by enoyl-CoA hydratase / long-chain 3-hydroxyacyl-CoA dehydrogenase: Mtpalpha.
Step 3: (3S)-3-Hydroxyacyl-CoA => trans-2,3-Dehydroacyl-CoA. (3S)-3-Hydroxyacyl-CoA <=> trans-2,3-Dehydroacyl-CoA + H2O (R02685, EC 4.2.1.17). Catalysed by enoyl-CoA hydratase: Echs1; enoyl-CoA hydratase / long-chain 3-hydroxyacyl-CoA dehydrogenase: Mtpalpha.
Step 4: trans-2,3-Dehydroacyl-CoA => Acyl-CoA. Acyl-CoA + NADP+ <=> trans-2,3-Dehydroacyl-CoA + NADPH + H+ (R07162, EC 1.3.1.38). Catalysed by mitochondrial enoyl-[acyl-carrier protein] reductase / trans-2-enoyl-CoA reductase: 117208489.
Step 5: From the substrate of step 1: Butanoyl-CoA + Acetyl-CoA <=> 3-Oxohexanoyl-CoA. Reaction R01177 (Acat2, Acat1, yip2, Mtpbeta), as in step 24 of module M00087.
Step 6: 3-Oxohexanoyl-CoA <=> (S)-Hydroxyhexanoyl-CoA. Reaction R04748 (Mtpalpha), as in step 23 of module M00087.
Step 7: (S)-Hydroxyhexanoyl-CoA <=> trans-Hex-2-enoyl-CoA. Reaction R04749 (Echs1, Mtpalpha), as in step 22 of module M00087.
Step 8: trans-Hex-2-enoyl-CoA => Hexanoyl-CoA. trans-Hex-2-enoyl-CoA + NADPH + H+ <=> Hexanoyl-CoA + NADP+ (R06985, EC 1.3.1.38). Catalysed by mitochondrial enoyl-[acyl-carrier protein] reductase / trans-2-enoyl-CoA reductase: 117208489.
Step 9: Hexanoyl-CoA + Acetyl-CoA <=> 3-Oxooctanoyl-CoA. Reaction R04747 (yip2, Mtpbeta), as in step 20 of module M00087.
Step 10: 3-Oxooctanoyl-CoA <=> (S)-3-Hydroxyoctanoyl-CoA. Reaction R04745 (Mtpalpha), as in step 19 of module M00087.
Step 11: (S)-3-Hydroxyoctanoyl-CoA <=> trans-Oct-2-enoyl-CoA. Reaction R04746 (Echs1, Mtpalpha), as in step 18 of module M00087.
Step 12: trans-Oct-2-enoyl-CoA => Octanoyl-CoA. Octanoyl-CoA + NADP+ <=> trans-Oct-2-enoyl-CoA + NADPH + H+ (R03776, EC 1.3.1.38). Catalysed by mitochondrial enoyl-[acyl-carrier protein] reductase / trans-2-enoyl-CoA reductase: 117208489.
Step 13: Octanoyl-CoA + Acetyl-CoA <=> 3-Oxodecanoyl-CoA. Reaction R03778 (yip2, Mtpbeta), as in step 16 of module M00087.
Step 14: 3-Oxodecanoyl-CoA <=> (S)-Hydroxydecanoyl-CoA. Reaction R04743 (Mtpalpha), as in step 15 of module M00087.
Step 15: (S)-Hydroxydecanoyl-CoA <=> trans-Dec-2-enoyl-CoA. Reaction R04744 (Echs1, Mtpalpha), as in step 14 of module M00087.
Step 16: trans-Dec-2-enoyl-CoA => Decanoyl-CoA. Decanoyl-CoA + NADP+ <=> trans-Dec-2-enoyl-CoA + NADPH + H+ (R04753, EC 1.3.1.38). Catalysed by mitochondrial enoyl-[acyl-carrier protein] reductase / trans-2-enoyl-CoA reductase: 117208489.
Step 17: Decanoyl-CoA + Acetyl-CoA <=> 3-Oxododecanoyl-CoA. Reaction R04742 (yip2, Mtpbeta), as in step 12 of module M00087.
Step 18: 3-Oxododecanoyl-CoA <=> (S)-3-Hydroxydodecanoyl-CoA. Reaction R04741 (Mtpalpha), as in step 11 of module M00087.
Step 19: (S)-3-Hydroxydodecanoyl-CoA <=> 2-trans-Dodecenoyl-CoA. Reaction R04170 (Echs1, Mtpalpha), as in step 10 of module M00087.
Step 20: 2-trans-Dodecenoyl-CoA => Lauroyl-CoA. Lauroyl-CoA + NADP+ <=> 2-trans-Dodecenoyl-CoA + NADPH + H+ (R03856, EC 1.3.1.38). Catalysed by mitochondrial enoyl-[acyl-carrier protein] reductase / trans-2-enoyl-CoA reductase: 117208489.
Step 21: Lauroyl-CoA + Acetyl-CoA <=> 3-Oxotetradecanoyl-CoA. Reaction R03858 (yip2, Mtpbeta), as in step 8 of module M00087.
Step 22: 3-Oxotetradecanoyl-CoA <=> (S)-3-Hydroxytetradecanoyl-CoA. Reaction R04739 (Mtpalpha), as in step 7 of module M00087.
Step 23: (S)-3-Hydroxytetradecanoyl-CoA <=> trans-Tetradec-2-enoyl-CoA. Reaction R04740 (Echs1, Mtpalpha), as in step 6 of module M00087.
Step 24: trans-Tetradec-2-enoyl-CoA => Tetradecanoyl-CoA. Tetradecanoyl-CoA + NADP+ <=> trans-Tetradec-2-enoyl-CoA + NADPH + H+ (R03989, EC 1.3.1.38). Catalysed by mitochondrial enoyl-[acyl-carrier protein] reductase / trans-2-enoyl-CoA reductase: 117208489.
Step 25: Tetradecanoyl-CoA + Acetyl-CoA <=> 3-Oxopalmitoyl-CoA. Reaction R03991 (yip2, Mtpbeta), as in step 4 of module M00087.
Step 26: 3-Oxopalmitoyl-CoA <=> (S)-3-Hydroxyhexadecanoyl-CoA. Reaction R04737 (Mtpalpha), as in step 3 of module M00087.
Step 27: (S)-3-Hydroxyhexadecanoyl-CoA <=> trans-Hexadec-2-enoyl-CoA. Reaction R04738 (Echs1, Mtpalpha), as in step 2 of module M00087.
Step 28: trans-Hexadec-2-enoyl-CoA => Palmitoyl-CoA. Palmitoyl-CoA + NADP+ <=> trans-Hexadec-2-enoyl-CoA + NADPH + H+ (R01278, EC 1.3.1.38). Catalysed by mitochondrial enoyl-[acyl-carrier protein] reductase / trans-2-enoyl-CoA reductase: 117208489.

beta-Oxidation, peroxisome, VLCFA (module M00861, complete in this genome):
Step 1: (6Z,9Z,12Z,15Z,18Z,21Z)-Tetracosahexaenoyl-CoA => (2E,6Z,9Z,12Z,15Z,18Z,21Z)-Tetracosaheptaenoyl-CoA. (6Z,9Z,12Z,15Z,18Z,21Z)-Tetracosahexaenoyl-CoA + Oxygen <=> (2E,6Z,9Z,12Z,15Z,18Z,21Z)-Tetracosaheptaenoyl-CoA + Hydrogen peroxide (R07934, EC 1.3.3.6). Catalysed by acyl-CoA oxidase: 117205742, 117205743, 117205744, 117212094.
Step 2: (2E,6Z,9Z,12Z,15Z,18Z,21Z)-Tetracosaheptaenoyl-CoA => (3R,6Z,9Z,12Z,15Z,18Z,21Z)-3-Hydroxytetracosahexaenoyl-CoA. (3R,6Z,9Z,12Z,15Z,18Z,21Z)-3-Hydroxytetracosahexaenoyl-CoA <=> (2E,6Z,9Z,12Z,15Z,18Z,21Z)-Tetracosaheptaenoyl-CoA + H2O (R07935, EC 4.2.1.119). Catalysed by (3R)-3-hydroxyacyl-CoA dehydrogenase / 3a,7a,12a-trihydroxy-5b-cholest-24-enoyl-CoA hydratase / enoyl-CoA hydratase 2: Mfe2 (117204816).
Step 3: (3R,6Z,9Z,12Z,15Z,18Z,21Z)-3-Hydroxytetracosahexaenoyl-CoA => (6Z,9Z,12Z,15Z,18Z,21Z)-3-Oxotetracosahexaenoyl-CoA. (3R,6Z,9Z,12Z,15Z,18Z,21Z)-3-Hydroxytetracosahexaenoyl-CoA + NAD+ <=> (6Z,9Z,12Z,15Z,18Z,21Z)-3-Oxotetracosahexaenoyl-CoA + NADH + H+ (R07936, EC 1.1.1.-). Catalysed by (3R)-3-hydroxyacyl-CoA dehydrogenase / 3a,7a,12a-trihydroxy-5b-cholest-24-enoyl-CoA hydratase / enoyl-CoA hydratase 2: Mfe2.
Step 4: (6Z,9Z,12Z,15Z,18Z,21Z)-3-Oxotetracosahexaenoyl-CoA => (4Z,7Z,10Z,13Z,16Z,19Z)-Docosahexaenoyl-CoA. (4Z,7Z,10Z,13Z,16Z,19Z)-Docosahexaenoyl-CoA + Acetyl-CoA <=> CoA + (6Z,9Z,12Z,15Z,18Z,21Z)-3-Oxotetracosahexaenoyl-CoA (R07937, EC 2.3.1.176). Catalysed by sterol carrier protein 2: ScpX (117211632).
Step 5: New starting compound: (6Z,9Z,12Z,15Z,18Z)-Tetracosapentaenoyl-CoA => (2E,6Z,9Z,12Z,15Z,18Z)-Tetracosahexaenoyl-CoA. (6Z,9Z,12Z,15Z,18Z)-Tetracosapentaenoyl-CoA + Oxygen <=> (2E,6Z,9Z,12Z,15Z,18Z)-Tetracosahexaenoyl-CoA + Hydrogen peroxide (R07950, EC 1.3.3.6). Catalysed by acyl-CoA oxidase: 117205742, 117205743, 117205744, 117212094.
Step 6: (2E,6Z,9Z,12Z,15Z,18Z)-Tetracosahexaenoyl-CoA => (3R,6Z,9Z,12Z,15Z,18Z)-3-Hydroxytetracosapentaenoyl-CoA. (3R,6Z,9Z,12Z,15Z,18Z)-3-Hydroxytetracosapentaenoyl-CoA <=> (2E,6Z,9Z,12Z,15Z,18Z)-Tetracosahexaenoyl-CoA + H2O (R07951, EC 4.2.1.119). Catalysed by (3R)-3-hydroxyacyl-CoA dehydrogenase / 3a,7a,12a-trihydroxy-5b-cholest-24-enoyl-CoA hydratase / enoyl-CoA hydratase 2: Mfe2.
Step 7: (3R,6Z,9Z,12Z,15Z,18Z)-3-Hydroxytetracosapentaenoyl-CoA => (6Z,9Z,12Z,15Z,18Z)-3-Oxotetracosapentaenoyl-CoA. (3R,6Z,9Z,12Z,15Z,18Z)-3-Hydroxytetracosapentaenoyl-CoA + NAD+ <=> (6Z,9Z,12Z,15Z,18Z)-3-Oxotetracosapentaenoyl-CoA + NADH + H+ (R07952, EC 1.1.1.-). Catalysed by (3R)-3-hydroxyacyl-CoA dehydrogenase / 3a,7a,12a-trihydroxy-5b-cholest-24-enoyl-CoA hydratase / enoyl-CoA hydratase 2: Mfe2.
Step 8: (6Z,9Z,12Z,15Z,18Z)-3-Oxotetracosapentaenoyl-CoA => (4Z,7Z,10Z,13Z,16Z)-Docosapentaenoyl-CoA. (4Z,7Z,10Z,13Z,16Z)-Docosapentaenoyl-CoA + Acetyl-CoA <=> CoA + (6Z,9Z,12Z,15Z,18Z)-3-Oxotetracosapentaenoyl-CoA (R07953, EC 2.3.1.176). Catalysed by sterol carrier protein 2: ScpX.

Fatty acid biosynthesis, initiation (module M00082, complete in this genome):
Step 1: Acetyl-CoA => Malonyl-CoA. ATP + Acetyl-CoA + HCO3- <=> ADP + Orthophosphate + Malonyl-CoA (R00742, EC 6.4.1.2). Catalysed by acetyl-CoA carboxylase / biotin carboxylase 1: ACC (117210210).
Step 2: Malonyl-CoA => Malonyl-[acyl-carrier protein]. Malonyl-CoA + Acyl-carrier protein <=> CoA + Malonyl-[acyl-carrier protein] (R01626, EC 2.3.1.39, 2.3.1.85). Catalysed by [acyl-carrier-protein] S-malonyltransferase: beg (117210679); fatty acid synthase, animal type: FASN1, 117216471.
Step 3: From the substrate of step 1: Acetyl-CoA => Acetyl-[acyl-carrier protein]. Acetyl-CoA + Acyl-carrier protein <=> CoA + Acetyl-[acyl-carrier protein] (R01624, EC 2.3.1.85). Catalysed by fatty acid synthase, animal type: FASN1, 117216471.
Step 4: Acetyl-[acyl-carrier protein] + Malonyl-[acyl-carrier protein] => Acetoacetyl-[acp]. Reaction R04355 (FASN1, 117216471, 117207321), as in step 1 of module M00083.

Further reactions:
Hexadecanoic acid => Palmitoyl-CoA. ATP + Hexadecanoic acid + CoA <=> AMP + Palmitoyl-CoA + Diphosphate (R01280, EC 6.2.1.3). Catalysed by long-chain-fatty-acid---CoA ligase: Acsl (117204749), 117213515; long-chain-fatty-acid---CoA ligase: bgm (117212393).
Hexadecanoyl-[acp] => Hexadecanoic acid. Hexadecanoyl-[acp] + H2O <=> Acyl-carrier protein + Hexadecanoic acid (R01706, EC 2.3.1.85). Catalysed by fatty acid synthase, animal type: FASN1, 117216471.
Hexadecanoyl-[acp] => 3-Oxostearoyl-[acp]. Hexadecanoyl-[acp] + Malonyl-[acyl-carrier protein] <=> 3-Oxostearoyl-[acp] + Acyl-carrier protein + CO2 (R07762, EC 2.3.1.179, 2.3.1.199). Catalysed by 3-oxoacyl-[acyl-carrier-protein] synthase II: 117207321; elongation of very long chain fatty acids protein 6: 117208422, 117208431, 117208462, 117212922, 117212949, 117213016, 117213893, 117215934, 117216915, 117217017, 117217033, 117217034, 117217082.
Palmitoyl-CoA => Hexadecanoic acid. Palmitoyl-CoA + H2O <=> CoA + Hexadecanoic acid (R01274, EC 3.1.2.22). Catalysed by palmitoyl-protein thioesterase: Ppt1 (117213215), Ppt2 (117216589).
Palmitoyl-CoA => 3-Oxostearoyl-CoA. Malonyl-CoA + Palmitoyl-CoA <=> 3-Oxostearoyl-CoA + CoA + CO2 (R07758, EC 2.3.1.199). Catalysed by elongation of very long chain fatty acids protein 6: 117208422, 117208431, 117208462, 117212922, 117212949, 117213016, 117213893, 117215934, 117216915, 117217017, 117217033, 117217034, 117217082.
3-Oxostearoyl-CoA => 3-Hydroxyoctadecanoyl-CoA. 3-Oxostearoyl-CoA + NADPH + H+ <=> 3-Hydroxyoctadecanoyl-CoA + NADP+ (R07759, EC 1.1.1.330). Catalysed by 17beta-estradiol 17-dehydrogenase / very-long-chain 3-oxoacyl-CoA reductase: 117209035, 117212726.
3-Hydroxyoctadecanoyl-CoA => (2E)-Octadecenoyl-CoA. 3-Hydroxyoctadecanoyl-CoA <=> (2E)-Octadecenoyl-CoA + H2O (R07760, EC 4.2.1.134). Catalysed by very-long-chain (3R)-3-hydroxyacyl-CoA dehydratase: Hacd1 (117205208), Hacd2 (117208870).
(2E)-Octadecenoyl-CoA => Stearoyl-CoA. (2E)-Octadecenoyl-CoA + NADPH + H+ <=> Stearoyl-CoA + NADP+ (R07761, EC 1.3.1.93). Catalysed by very-long-chain enoyl-CoA reductase: Sc2 (117205321).
Links Stearoyl-CoA and Oleoyl-CoA. Stearoyl-CoA + 2 Ferrocytochrome b5 + Oxygen + 2 H+ <=> Oleoyl-CoA + 2 Ferricytochrome b5 + 2 H2O (R02222, EC 1.14.19.1). Catalysed by stearoyl-CoA desaturase (Delta-9 desaturase): 117210783, 117210784, 117210785, 117210790, 117211090.
L-Palmitoylcarnitine => Palmitoyl-CoA. Palmitoyl-CoA + L-Carnitine <=> CoA + L-Palmitoylcarnitine (R01923, EC 2.3.1.21). Catalysed by carnitine O-palmitoyltransferase 1, liver isoform: whd (117210998); carnitine O-palmitoyltransferase 2: CPT2 (117211561).

Other genes on the map:
117213757: elongation of very long chain fatty acids protein 4-like [K10249; EC 2.3.1.199]
117208215: elongation of very long chain fatty acids protein AAEL008004-like [K10250; EC 2.3.1.199]
117208239: elongation of very long chain fatty acids protein AAEL008004-like [K10250; EC 2.3.1.199]
117208259: elongation of very long chain fatty acids protein 1-like [K10250; EC 2.3.1.199]
117208286: elongation of very long chain fatty acids protein AAEL008004-like isoform X1 [K10250; EC 2.3.1.199]
sit (117212134): elongation of very long chain fatty acids protein AAEL008004-like [K10250; EC 2.3.1.199]
117214169: elongation of very long chain fatty acids protein 1-like [K10250; EC 2.3.1.199]
117205913: estradiol 17-beta-dehydrogenase 8 [K13370; EC 1.1.1.62, 1.1.1.239]

Modules complete in this genome:
beta-Oxidation, acyl-CoA synthesis (M00086)
Fatty acid elongation in endoplasmic reticulum (M00415)
Fatty acid biosynthesis, initiation (M00082)
Fatty acid biosynthesis, elongation (M00083)
Fatty acid elongation in mitochondria (M00085)
beta-Oxidation (M00087)
beta-Oxidation, peroxisome, VLCFA (M00861)
